bin13_IDBA_re-assembly_contigs.fa_assembly.RAST.mdl (vicru93/Community-scale-metabolic-modelling-in-AD): Starch and sucrose metabolism
Organism: an organism or community that the file does not name
6 reactions and 33 genes.
The model file names no subsystems; reactions are grouped by the subsystem or pathway that their identifiers have in BiGG, VMH, KEGG or MetaCyc, so a group may be only a fragment of its pathway.

reaction | equation | compartment | EC | gene rule | PMID
rxn00022_c0: maltose glucohydrolase | H2O + Maltose => 2 D-Glucose | cytosol | 3.2.1.20 | bin13_IDBA_re-assembly_contigs.fa_assembly.RAST.CDS.1445_mRNA and bin13_IDBA_re-assembly_contigs.fa_assembly.RAST.CDS.1482_mRNA and bin13_IDBA_re-assembly_contigs.fa_assembly.RAST.CDS.1482 and bin13_IDBA_re-assembly_contigs.fa_assembly.RAST.CDS.1418 and bin13_IDBA_re-assembly_contigs.fa_assembly.RAST.CDS.435 and bin13_IDBA_re-assembly_contigs.fa_assembly.RAST.CDS.1418_mRNA and bin13_IDBA_re-assembly_contigs.fa_assembly.RAST.CDS.435_mRNA and bin13_IDBA_re-assembly_contigs.fa_assembly.RAST.CDS.1445 | -
rxn08127_c0: Amylomaltase (maltotetraose) | Maltose + Maltotetraose <=> D-Glucose + Maltopentaose | cytosol | 4.2.1.131, 3.2.1.20, 2.4.1.25, 2.4.1.8 | bin13_IDBA_re-assembly_contigs.fa_assembly.RAST.CDS.1808_mRNA and bin13_IDBA_re-assembly_contigs.fa_assembly.RAST.CDS.1808 | -
rxn08128_c0: Amylomaltase (maltopentaose) | Maltose + Maltopentaose <=> D-Glucose + Maltohexaose | cytosol | 4.2.1.131, 3.2.1.20, 2.4.1.25, 2.4.1.8 | bin13_IDBA_re-assembly_contigs.fa_assembly.RAST.CDS.1808_mRNA and bin13_IDBA_re-assembly_contigs.fa_assembly.RAST.CDS.1808 | -
rxn08126_c0: Amylomaltase (maltotriose) | Maltose + Amylotriose <=> D-Glucose + Maltotetraose | cytosol | 4.2.1.131, 3.2.1.20, 2.4.1.25, 2.4.1.8 | bin13_IDBA_re-assembly_contigs.fa_assembly.RAST.CDS.1808_mRNA and bin13_IDBA_re-assembly_contigs.fa_assembly.RAST.CDS.1808 | -
rxn02004_c0: Trehalose-6-phosphate phosphohydrolase | H2O + Trehalose 6-phosphate => Phosphate + TRHL | cytosol | 3.1.3.12 | bin13_IDBA_re-assembly_contigs.fa_assembly.RAST.CDS.149 | -
rxn00222_c0: cellobiose glucohydrolase | H2O + CELB => 2 D-Glucose | cytosol | 3.2.1.21, 3.2.1.74 | bin13_IDBA_re-assembly_contigs.fa_assembly.RAST.CDS.1819_mRNA and bin13_IDBA_re-assembly_contigs.fa_assembly.RAST.CDS.1500_mRNA and bin13_IDBA_re-assembly_contigs.fa_assembly.RAST.CDS.2322 and bin13_IDBA_re-assembly_contigs.fa_assembly.RAST.CDS.834 and bin13_IDBA_re-assembly_contigs.fa_assembly.RAST.CDS.2406_mRNA and bin13_IDBA_re-assembly_contigs.fa_assembly.RAST.CDS.115_mRNA and bin13_IDBA_re-assembly_contigs.fa_assembly.RAST.CDS.834_mRNA and bin13_IDBA_re-assembly_contigs.fa_assembly.RAST.CDS.1819 and bin13_IDBA_re-assembly_contigs.fa_assembly.RAST.CDS.46_mRNA and bin13_IDBA_re-assembly_contigs.fa_assembly.RAST.CDS.1500 and bin13_IDBA_re-assembly_contigs.fa_assembly.RAST.CDS.909_mRNA and bin13_IDBA_re-assembly_contigs.fa_assembly.RAST.CDS.1061_mRNA and bin13_IDBA_re-assembly_contigs.fa_assembly.RAST.CDS.46 and bin13_IDBA_re-assembly_contigs.fa_assembly.RAST.CDS.1077_mRNA and bin13_IDBA_re-assembly_contigs.fa_assembly.RAST.CDS.2322_mRNA and bin13_IDBA_re-assembly_contigs.fa_assembly.RAST.CDS.115 and bin13_IDBA_re-assembly_contigs.fa_assembly.RAST.CDS.1820 and bin13_IDBA_re-assembly_contigs.fa_assembly.RAST.CDS.1061 and bin13_IDBA_re-assembly_contigs.fa_assembly.RAST.CDS.909 and bin13_IDBA_re-assembly_contigs.fa_assembly.RAST.CDS.1820_mRNA and bin13_IDBA_re-assembly_contigs.fa_assembly.RAST.CDS.2406 and bin13_IDBA_re-assembly_contigs.fa_assembly.RAST.CDS.1077 | -

Genes: bin13_IDBA_re-assembly_contigs.fa_assembly.RAST.CDS.1445_mRNA, bin13_IDBA_re-assembly_contigs.fa_assembly.RAST.CDS.1482_mRNA, bin13_IDBA_re-assembly_contigs.fa_assembly.RAST.CDS.1482, bin13_IDBA_re-assembly_contigs.fa_assembly.RAST.CDS.1418, bin13_IDBA_re-assembly_contigs.fa_assembly.RAST.CDS.435, bin13_IDBA_re-assembly_contigs.fa_assembly.RAST.CDS.1418_mRNA, bin13_IDBA_re-assembly_contigs.fa_assembly.RAST.CDS.435_mRNA, bin13_IDBA_re-assembly_contigs.fa_assembly.RAST.CDS.1445, bin13_IDBA_re-assembly_contigs.fa_assembly.RAST.CDS.1808_mRNA, bin13_IDBA_re-assembly_contigs.fa_assembly.RAST.CDS.1808, bin13_IDBA_re-assembly_contigs.fa_assembly.RAST.CDS.149, bin13_IDBA_re-assembly_contigs.fa_assembly.RAST.CDS.1819_mRNA, bin13_IDBA_re-assembly_contigs.fa_assembly.RAST.CDS.1500_mRNA, bin13_IDBA_re-assembly_contigs.fa_assembly.RAST.CDS.2322, bin13_IDBA_re-assembly_contigs.fa_assembly.RAST.CDS.834, bin13_IDBA_re-assembly_contigs.fa_assembly.RAST.CDS.2406_mRNA, bin13_IDBA_re-assembly_contigs.fa_assembly.RAST.CDS.115_mRNA, bin13_IDBA_re-assembly_contigs.fa_assembly.RAST.CDS.834_mRNA, bin13_IDBA_re-assembly_contigs.fa_assembly.RAST.CDS.1819, bin13_IDBA_re-assembly_contigs.fa_assembly.RAST.CDS.46_mRNA, bin13_IDBA_re-assembly_contigs.fa_assembly.RAST.CDS.1500, bin13_IDBA_re-assembly_contigs.fa_assembly.RAST.CDS.909_mRNA, bin13_IDBA_re-assembly_contigs.fa_assembly.RAST.CDS.1061_mRNA, bin13_IDBA_re-assembly_contigs.fa_assembly.RAST.CDS.46, bin13_IDBA_re-assembly_contigs.fa_assembly.RAST.CDS.1077_mRNA, bin13_IDBA_re-assembly_contigs.fa_assembly.RAST.CDS.2322_mRNA, bin13_IDBA_re-assembly_contigs.fa_assembly.RAST.CDS.115, bin13_IDBA_re-assembly_contigs.fa_assembly.RAST.CDS.1820, bin13_IDBA_re-assembly_contigs.fa_assembly.RAST.CDS.1061, bin13_IDBA_re-assembly_contigs.fa_assembly.RAST.CDS.909, bin13_IDBA_re-assembly_contigs.fa_assembly.RAST.CDS.1820_mRNA, bin13_IDBA_re-assembly_contigs.fa_assembly.RAST.CDS.2406, bin13_IDBA_re-assembly_contigs.fa_assembly.RAST.CDS.1077